Geraniol degradation in Nocardia brasiliensis
Subsystem of 37326.9 (emmamglass/ProbioticsAndWomensHealth), a genome-scale metabolic model of Nocardia brasiliensis. It holds 8 reactions and 32 genes.
The model file names no subsystems; reactions are grouped by the subsystem or pathway that their identifiers have in BiGG, VMH, KEGG or MetaCyc, so a group may be only a fragment of its pathway.
Gene identifiers with a prefix, such as reb:XU06_25025, appear to be sequence matches in KEGG and can belong to other species.

- (2E)-5-Methylhexa-2,4-dienoyl-CoA + H2O <=> 3-Hydroxy-5-methylhex-4-enoyl-CoA in the cytosol. 3-hydroxy-5-methylhex-4-enoyl-CoA hydro-lyase (EC 4.2.1.-, 4.2.1.17), encoded by reb:XU06_25025 or nbr:O3I_002090 or nbr:O3I_006115 or nbr:O3I_010045 or nbr:O3I_040575 or nbr:O3I_001385 or nbr:O3I_029395 or nbr:O3I_032210 or nbr:O3I_037745 or nbr:O3I_002770 or nbr:O3I_002830 or nbr:O3I_002925 or nbr:O3I_004110 or nbr:O3I_006105 or nbr:O3I_039970 or nbr:O3I_003790.
- NAD + 3-Hydroxy-5-methylhex-4-enoyl-CoA <=> 5-Methyl-3-oxo-4-hexenoyl-CoA + NADH + H+ in the cytosol. 3-hydroxy-5-methylhex-4-enoyl-CoA:NAD+ oxidoreductase (EC 1.1.1.35), encoded by nbr:O3I_001385.
- 5-Methyl-3-oxo-4-hexenoyl-CoA + CoA <=> Acetyl-CoA + Dimethylacryloyl-CoA in the cytosol. 3-methylcrotonyl-CoA:acetyl-CoA C-acyltransferase (EC 2.3.1.-, 2.3.1.16), encoded by nbr:O3I_035060 or nbr:O3I_032645 or nbr:O3I_005245 or nfa:NFA_35170 or nbr:O3I_003405 or nbr:O3I_041725 or nbr:O3I_041190.
- 7-Methyl-3-oxo-6-octenoyl-CoA + CoA <=> 5-Methylhex-4-enoyl-CoA + Acetyl-CoA in the cytosol. 7-methyl-3-oxo-6-octenoyl-CoA:acetyl-CoA C-acyltransferase (EC 2.3.1.-, 2.3.1.16), encoded by nbr:O3I_035060 or nbr:O3I_032645 or nbr:O3I_005245 or nfa:NFA_35170 or nbr:O3I_003405 or nbr:O3I_041725 or nbr:O3I_041190.
- (R)-(+)-Citronellal + H2O + NAD <=> Citronellate + NADH + 2 H+ in the cytosol. rxn07876 (EC 1.2.1.-), encoded by nbr:O3I_018820 or bsed:DN745_14630 or nbr:O3I_000905 or mmc:Mmcs_3798.
- Citronellate + ATP + CoA => Citronellyl-CoA + PPi + AMP + H+ in the cytosol. citronellyl-CoA ligase (EC 6.2.1.-), encoded by saln:SALB1_1781 or aber:BSR55_18995 or noz:DMB37_02840 or pmk:MDS_2022.
- (S)-(-)-Citronellal + H2O + NAD <=> NADH + 2 H+ + Citronellate in the cytosol. rxn07885 (EC 1.2.1.-), encoded by nbr:O3I_018820 or bsed:DN745_14630 or nbr:O3I_000905 or mmc:Mmcs_3798.
- 3-Hydroxy-3-(4-methylpent-3-en-1-yl)glutaryl-CoA <=> 7-Methyl-3-oxo-6-octenoyl-CoA + Acetate in the cytosol. 3-Hydroxy-3-(4-Methylpent-3-En-1-Yl)Glutaryl-Coa Acetate-Lyase (7-Methyl-3-Oxooct-6-Enoyl-Coa-Forming) (EC 4.1.3.26, 4.1.3.4), encoded by nbr:O3I_035370.

Genes: reb:XU06_25025, nbr:O3I_002090, nbr:O3I_006115, nbr:O3I_010045, nbr:O3I_040575, nbr:O3I_001385, nbr:O3I_029395, nbr:O3I_032210, nbr:O3I_037745, nbr:O3I_002770, nbr:O3I_002830, nbr:O3I_002925, nbr:O3I_004110, nbr:O3I_006105, nbr:O3I_039970, nbr:O3I_003790, nbr:O3I_035060, nbr:O3I_032645, nbr:O3I_005245, nfa:NFA_35170, nbr:O3I_003405, nbr:O3I_041725, nbr:O3I_041190, saln:SALB1_1781, aber:BSR55_18995, noz:DMB37_02840, pmk:MDS_2022, nbr:O3I_018820, bsed:DN745_14630, nbr:O3I_000905, mmc:Mmcs_3798, nbr:O3I_035370